2807624.3 (emmamglass/PATHGENN): Sulfur metabolism
Organism: Staphylococcus sp. SM9054
5 reactions and 9 genes.
The model file names no subsystems; reactions are grouped by the subsystem or pathway that their identifiers have in BiGG, VMH, KEGG or MetaCyc, so a group may be only a fragment of its pathway.
The model names genes by KEGG entries, such as sam:MW0316. These are probably homologs, not this organism's own genes.

1. alkanesulfonate, reduced-FMN:oxygen oxidoreductase, EC 1.14.14.5
   Alkanesulfonate + FMNH2 + O2 ⇌ FMN + Sulfite + RCHO + H2O  (cytosol)
   Genes: sam:MW0316 or ava:Ava_2443 or pam:PANA_1376

2. thiosulfate:6-decylubiquinone oxidoreductase, EC 1.8.5.2
   Decylubiquinone + 2 H2S2O3 ⇌ Decylubiquinol + Tetrathionate  (cytosol)
   Genes: clg:Calag_1231 or sah:SaurJH1_0747

3. 3'-Phospho-5'-Adenylyl Sulfate 3'-Phosphohydrolase, EC 3.1.3.7
   H2O + 3-phosphoadenylylsulfate → Phosphate + APS  (cytosol)
   Genes: aae:aq_1630 or suz:MS7_1710

4. L-Homocysteine Hydrogen-Sulfide-Lyase (Deaminating; 2-Oxobutanoate-Forming), EC 4.4.1.2
   H2O + Homocysteine → NH3 + H+ + 2-Oxobutyrate + H2S  (cytosol)
   Genes: sac:SACOL0503

5. hydrogen-sulfide:flavocytochrome c oxidoreductase, EC 1.8.2.3
   2 Cytochrome c3+ + H2S ⇌ H+ + S + 2 Cytochrome c2+  (cytosol)
   Genes: mlq:ASQ50_12760

Genes: sam:MW0316, ava:Ava_2443, pam:PANA_1376, clg:Calag_1231, sah:SaurJH1_0747, aae:aq_1630, suz:MS7_1710, mlq:ASQ50_12760, sac:SACOL0503